Reactions with no subsystem in an organism or community that the file does not name (part 182 of 453)
Subsystem of ATLASmodel_new (apachecolab/GEM-Generation-Pipeline), a genome-scale metabolic model of an organism or community that the file does not name. It holds 133845 reactions.

45856. R17297
   NADPH + Oxygen + H+ + Eupatundin <=> H2O + NADP+|NADP|Nicotinamideadenine dinucleotide phosphate|beta-Nicotinamideadenine dinucleotide phosphate|TPN|Triphosphopyridinenucleotide| + Eupatoroxin

45857. R17298
   NADPH + Oxygen + H+ + Santamarin <=> H2O + NADP+|NADP|Nicotinamideadenine dinucleotide phosphate|beta-Nicotinamideadenine dinucleotide phosphate|TPN|Triphosphopyridinenucleotide| + Ludovicin A

45858. R17299
   NADPH + Oxygen + H+ + Rutacridone <=> H2O + NADP+|NADP|Nicotinamideadenine dinucleotide phosphate|beta-Nicotinamideadenine dinucleotide phosphate|TPN|Triphosphopyridinenucleotide| + Rutacridone epoxide

45859. R17300
   NADPH + Oxygen + H+ + 16-Methoxytabersonine <=> H2O + NADP+|NADP|Nicotinamideadenine dinucleotide phosphate|beta-Nicotinamideadenine dinucleotide phosphate|TPN|Triphosphopyridinenucleotide| + Lochnerinine

45860. R17302
   NADPH + Oxygen + H+ + Powelline <=> H2O + NADP+|NADP|Nicotinamideadenine dinucleotide phosphate|beta-Nicotinamideadenine dinucleotide phosphate|TPN|Triphosphopyridinenucleotide| + Crinamidine

45861. R17306
   NADPH + Oxygen + H+ + Phenanthrene <=> H2O + NADP+|NADP|Nicotinamideadenine dinucleotide phosphate|beta-Nicotinamideadenine dinucleotide phosphate|TPN|Triphosphopyridinenucleotide| + Phenanthrene-9,10-oxide

45862. R17307
   NADPH + Oxygen + H+ + Phenanthrene <=> H2O + NADP+|NADP|Nicotinamideadenine dinucleotide phosphate|beta-Nicotinamideadenine dinucleotide phosphate|TPN|Triphosphopyridinenucleotide| + Phenanthrene-1,2-oxide

45863. R17308
   NADPH + Oxygen + H+ + 3',4'-Anhydrovinblastine <=> H2O + NADP+|NADP|Nicotinamideadenine dinucleotide phosphate|beta-Nicotinamideadenine dinucleotide phosphate|TPN|Triphosphopyridinenucleotide| + Leurosine

45864. R17309
   NADPH + Oxygen + H+ + 19-Hydroxytabersonine <=> H2O + NADP+|NADP|Nicotinamideadenine dinucleotide phosphate|beta-Nicotinamideadenine dinucleotide phosphate|TPN|Triphosphopyridinenucleotide| + Horhammericine

45865. R17324
   NADPH + Oxygen + H+ + 8(S)-HETE <=> H2O + NADP+|NADP|Nicotinamideadenine dinucleotide phosphate|beta-Nicotinamideadenine dinucleotide phosphate|TPN|Triphosphopyridinenucleotide| + (5Z,9E,14Z)-(8xi,11R,12S)-11,12-Epoxy-8-hydroxyicosa-5,9,14-trienoic acid

45866. R129611
   H2O + (5Z,9E,14Z)-(8xi,11R,12S)-11,12-Epoxy-8-hydroxyicosa-5,9,14-trienoic acid <=> (5Z,9E,14Z)-(8xi,11xi,12S)-8,11,12-Trihydroxyicosa-5,9,14-trienoate

45867. R132706
   (5Z,9E,14Z)-(8xi,11xi,12S)-8,11,12-Trihydroxyicosa-5,9,14-trienoate <=> Hydrogen peroxide|H2O2|Oxydol| + 8(S)-HETE

45868. R132506
   8,9-DHET <=> H2O + 8(S)-HETE

45869. R10742
   Hydrogen peroxide|H2O2|Oxydol| + (10S)-Nonacosan-10-ol <=> 2 H2O + Nonacosan-10-one

45870. R10743
   Hydrogen peroxide|H2O2|Oxydol| + Falcarinol <=> 2 H2O + Falcarinone

45871. R10866
   2 H2O + Dehydroalanine + 3,3',5'-Triiodo-L-thyronine <=> Hydrogen peroxide|H2O2|Oxydol| + 3,5-Diiodo-L-tyrosine + 3-Iodo-L-tyrosine

45872. R22485
   2 H+ + 3,5-Diiodo-L-tyrosine <=> Iodide + 3-Iodo-L-tyrosine

45873. R22514
   2 H+ + 3-Iodo-L-tyrosine <=> L-Tyrosine + Iodide

45874. R22387
   2 H+ + [Thyroglobulin]-3-iodo-L-tyrosine <=> Protein tyrosine + Iodide

45875. R19005
   2 NADPH + Oxygen + H+ + Adenylyl-[L-glutamate,ammonia ligase (ADP-forming)] <=> H2O + 2 NADP+|NADP|Nicotinamideadenine dinucleotide phosphate|beta-Nicotinamideadenine dinucleotide phosphate|TPN|Triphosphopyridinenucleotide| + AMP + Protein tyrosine

45876. R19057
   2 NADPH + Oxygen + H+ + Protein tyrosine phosphate <=> H2O + 2 NADP+|NADP|Nicotinamideadenine dinucleotide phosphate|beta-Nicotinamideadenine dinucleotide phosphate|TPN|Triphosphopyridinenucleotide| + Orthophosphate + Protein tyrosine

45877. R19389
   2 NADPH + Oxygen + H+ + Protein tyrosine-O-sulfate <=> H2O + 2 NADP+|NADP|Nicotinamideadenine dinucleotide phosphate|beta-Nicotinamideadenine dinucleotide phosphate|TPN|Triphosphopyridinenucleotide| + Sulfate + Protein tyrosine

45878. R42470
   UDP-glucose + Protein tyrosine <=> UDP + alpha-D-Glucosylglycogenin

45879. R42887
   ADP + alpha-D-Glucosylglycogenin <=> ADP-glucose + Protein tyrosine

45880. R42800
   ADP-glucose + 2-Deoxystreptamine <=> ADP + 2'-Deamino-2'-hydroxyparomamine

45881. R43181
   UDP-glucosamine + 2'-Deamino-2'-hydroxyparomamine <=> UDP + 6-O-Glc-paromamine

45882. R43182
   UDP + 6-O-Glc-paromamine <=> UDP-glucose + Paromamine

45883. R43230
   UDP-glucosamine + 2-Deoxystreptamine <=> UDP + Paromamine

45884. R43474
   GDP + 6-O-Glc-paromamine <=> GDP-mannose + Paromamine

45885. R44382
   dTDP + 6-O-Glc-paromamine <=> dTDP-glucose + Paromamine

45886. R45540
   di-trans,poly-cis-Undecaprenyl diphosphate + 6-O-Glc-paromamine <=> Paromamine + alpha-D-Galactosyl-diphosphoundecaprenol

45887. R46349
   Orthophosphate + Paromamine <=> D-Glucosamine + 2-Deoxystreptamine 4-phosphate

45888. R46038
   Orthophosphate + 2'-Deamino-2'-hydroxyparomamine <=> D-Glucose + 2-Deoxystreptamine 4-phosphate

45889. R46271
   Orthophosphate + 2'-N-Acetylparomamine <=> N-Acetyl-D-glucosamine + 2-Deoxystreptamine 4-phosphate

45890. R45678
   N-Acetyl-D-glucosamine + alpha-D-Galactosyl-diphosphoundecaprenol <=> di-trans,poly-cis-Undecaprenyl diphosphate + Lacto-N-biose

45891. R45330
   Thioglucoside + di-trans,poly-cis-Undecaprenyl diphosphate <=> Thiol + alpha-D-Galactosyl-diphosphoundecaprenol

45892. R42282
   H2O + Acetyl-[acyl-carrier protein] + Aluminum acetoacetate <=> Thiol + 2 Acetoacetate + 3-Hydroxy-3-methylglutarate

45893. R42283
   H2O + Acetaldehyde + Acetyl-[acyl-carrier protein] <=> Thiol + (R)-3-Hydroxybutanoate

45894. R42286
   H2O + Acetoacetate + Acetyl-[acyl-carrier protein] <=> Thiol + 3-Hydroxy-3-methylglutarate

45895. R42287
   H2O + Phenylpyruvate + Acetyl-[acyl-carrier protein] <=> Thiol + 2-Benzylmalic acid

45896. R42288
   H2O + 2-Oxoadipate + Acetyl-[acyl-carrier protein] <=> Thiol + (R)-(Homo)2-citrate

45897. R42143
   H2O + 2-Oxoadipate + [Dihydrolipoyllysine-residue acetyltransferase] S-acetyldihydrolipoyllysine <=> Dihydrolipoylprotein + (R)-(Homo)2-citrate

45898. R42201
   H2O + 2-Oxoadipate + S-Acetyldihydrolipoamide <=> Dihydrolipoamide + (R)-(Homo)2-citrate

45899. R42230
   H2O + 2-Oxoadipate + S-Acetylthioethanolamine <=> Cysteamine + (R)-(Homo)2-citrate

45900. R131759
   (R)-(Homo)2-citrate <=> CO2 + (R)-2-(n-Propyl)-malate

45901. R42155
   H2O + 2-Oxopentanoic acid + [Dihydrolipoyllysine-residue acetyltransferase] S-acetyldihydrolipoyllysine <=> Dihydrolipoylprotein + (R)-2-(n-Propyl)-malate

45902. R42015
   L-2-Amino-4-(hydroxymethylphosphinyl)butanoate + [Dihydrolipoyllysine-residue acetyltransferase] S-acetyldihydrolipoyllysine <=> Dihydrolipoylprotein + N-Acetylphosphinothricin

45903. R41698
   S-Acetyldihydrolipoamide + L-2-Amino-4-(hydroxymethylphosphinyl)butanoate <=> Dihydrolipoamide + N-Acetylphosphinothricin

45904. R129717
   H2O + N-Acetylbialaphos <=> D-Alanyl-D-alanine + N-Acetylphosphinothricin

45905. R133966
   ATP + D-Alanyl-D-alanine + N-Acetylphosphinothricin <=> Diphosphate + AMP + N-Acetylbialaphos

45906. R41705
   S-Acetyldihydrolipoamide + Bialaphos <=> Dihydrolipoamide + N-Acetylbialaphos

45907. R42032
   Bialaphos + [Dihydrolipoyllysine-residue acetyltransferase] S-acetyldihydrolipoyllysine <=> Dihydrolipoylprotein + N-Acetylbialaphos

45908. R134174
   ATP + Acetate + Bialaphos <=> Diphosphate + AMP + N-Acetylbialaphos

45909. R134433
   ATP + D-Alanyl-D-alanine + N-Acetylphosphinothricin <=> ADP + Orthophosphate + N-Acetylbialaphos

45910. R134639
   ATP + Acetate + Bialaphos <=> ADP + Orthophosphate + N-Acetylbialaphos

45911. R42018
   Phenethylamine + [Dihydrolipoyllysine-residue acetyltransferase] S-acetyldihydrolipoyllysine <=> Dihydrolipoylprotein + N-(2-Phenylethyl)-acetamide

45912. R42020
   Indoxyl + [Dihydrolipoyllysine-residue acetyltransferase] S-acetyldihydrolipoyllysine <=> N-Acetylindoxyl + Dihydrolipoylprotein

45913. R41700
   S-Acetyldihydrolipoamide + Indoxyl <=> Dihydrolipoamide + N-Acetylindoxyl

45914. R129957
   H2O + N-Acetylindoxyl <=> Acetate + Indoxyl

45915. R117833
   Acetate + Hexadecenoyl-[acyl-carrier protein] <=> Acetyl-[acyl-carrier protein] + (9Z)-Hexadecenoic acid

45916. R42289
   H2O + Acetylpyruvate + Acetyl-[acyl-carrier protein] <=> Thiol + 4-Hydroxy-4-methyl-2-oxoadipate

45917. R42294
   H2O + Formaldehyde + Acetyl-[acyl-carrier protein] <=> Thiol + 3-Hydroxypropanoate

45918. R42296
   H2O + Acetoacetyl-CoA + Acetyl-[acyl-carrier protein] <=> Thiol + (S)-3-Hydroxy-3-methylglutaryl-CoA

45919. R42297
   H2O + Betaine aldehyde + Acetyl-[acyl-carrier protein] <=> Thiol + L-Carnitine

45920. R42299
   H2O + Acetyl-[acyl-carrier protein] + Methyloxaloacetate <=> Thiol + 2-Methylcitrate

45921. R42300
   H2O + Acetyl-[acyl-carrier protein] + 2-Oxopentanoic acid <=> Thiol + (R)-2-(n-Propyl)-malate

45922. R42301
   H2O + Acetyl-[acyl-carrier protein] + 3-(Hydrohydroxyphosphoryl)pyruvate <=> Thiol + 2-Phosphinomethylmalate

45923. R42302
   H2O + Acetyl-[acyl-carrier protein] + Aminoacetaldehyde <=> Thiol + 4-Amino-3-hydroxybutanoate

45924. R42303
   H2O + Acetyl-[acyl-carrier protein] + 2-Aminomalonate semialdehyde <=> Thiol + 3-Hydroxy-L-glutamate

45925. R42425
   UDP-glucose + Thiol <=> UDP + Thioglucoside

45926. R42883
   ADP + Thioglucoside <=> Thiol + ADP-glucose

45927. R43593
   GDP + Thioglucoside <=> GDP-mannose + Thiol

45928. R44512
   dTDP + Thioglucoside <=> Thiol + dTDP-glucose

45929. R113917
   3'-Phosphoadenylyl sulfate|3'-Phosphoadenosine5'-phosphosulfate|3'-Phospho-5'-adenylylsulfate|PAPS| + Thiol <=> Adenosine 3',5'-bisphosphate + S-Alkyl thiosulfate

45930. R10903
   Hydrogen peroxide|H2O2|Oxydol| + Thiosulfate + Alkane <=> 2 H2O + S-Alkyl thiosulfate

45931. R113991
   AMP + S-Alkyl thiosulfate <=> Thiol + Adenylyl sulfate

45932. R114075
   D-Glucose + S-Alkyl thiosulfate <=> Thiol + D-Galactose 6-sulfate

45933. R114158
   UDP-N-acetyl-alpha-D-glucosamine|UDP-N-acetyl-D-glucosamine|UDP-N-acetylglucosamine| + S-Alkyl thiosulfate <=> Thiol + UDP-N-acetyl-D-galactosamine 4-sulfate

45934. R114240
   L-Serine + S-Alkyl thiosulfate <=> Thiol + L-Serine O-sulfate

45935. R114321
   Alcohol + S-Alkyl thiosulfate <=> Thiol + Alkyl sulfate

45936. R114403
   Ascorbate + S-Alkyl thiosulfate <=> Thiol + Ascorbate 2-sulfate

45937. R114481
   Choline + S-Alkyl thiosulfate <=> Thiol + Choline sulfate

45938. R114561
   Methanol + S-Alkyl thiosulfate <=> Thiol + Monomethyl sulfate

45939. R114666
   N-Acetyl-D-glucosamine + S-Alkyl thiosulfate <=> Thiol + N-Acetylglucosamine 4-sulfate

45940. R114667
   N-Acetyl-D-glucosamine + S-Alkyl thiosulfate <=> Thiol + N-Acetyl-D-glucosamine 6-sulfate

45941. R114789
   Phenol + S-Alkyl thiosulfate <=> Thiol + Aryl sulfate

45942. R114863
   Glycerone + S-Alkyl thiosulfate <=> Thiol + Glycerone sulfate

45943. R114936
   (S)-Lactate + S-Alkyl thiosulfate <=> Thiol + (S)-2-O-Sulfolactate

45944. R115007
   Cholesterol + S-Alkyl thiosulfate <=> Thiol + Cholesterol sulfate

45945. R115078
   D-Glucuronate + S-Alkyl thiosulfate <=> Thiol + L-Iduronate 2-sulfate

45946. R115155
   Sterol + S-Alkyl thiosulfate <=> Thiol + Steryl sulfate

45947. R115283
   Quercetin + S-Alkyl thiosulfate <=> Thiol + Quercetin 3-sulfate

45948. R115371
   Chondroitin + S-Alkyl thiosulfate <=> Thiol + Chondroitin 4-sulfate

45949. R115372
   Chondroitin + S-Alkyl thiosulfate <=> Thiol + Chondroitin 6-sulfate

45950. R115478
   Estrone + S-Alkyl thiosulfate <=> Thiol + Estrone 3-sulfate

45951. R115543
   Protein tyrosine + S-Alkyl thiosulfate <=> Thiol + Protein tyrosine-O-sulfate

45952. R115629
   Quercetin 3-sulfate + S-Alkyl thiosulfate <=> Thiol + Quercetin 3,4'-bissulfate

45953. R114016
   AMP + Quercetin 3,4',7-trissulfate <=> Adenylyl sulfate + Quercetin 3,4'-bissulfate

45954. R114071
   Quercetin 3-sulfate + D-Galactose 6-sulfate <=> D-Glucose + Quercetin 3,4'-bissulfate

45955. R114099
   D-Galactose 6-sulfate + Quercetin 3,4'-bissulfate <=> D-Glucose + Quercetin 3,4',7-trissulfate

45956. R114181
   Quercetin 3,4'-bissulfate + UDP-N-acetyl-D-galactosamine 4-sulfate <=> UDP-N-acetyl-alpha-D-glucosamine|UDP-N-acetyl-D-glucosamine|UDP-N-acetylglucosamine| + Quercetin 3,4',7-trissulfate

45957. R114262
   Quercetin 3,4'-bissulfate + L-Serine O-sulfate <=> L-Serine + Quercetin 3,4',7-trissulfate

45958. R114343
   Alcohol + Quercetin 3,4',7-trissulfate <=> Quercetin 3,4'-bissulfate + Alkyl sulfate

45959. R114154
   Quercetin 3-sulfate + UDP-N-acetyl-D-galactosamine 4-sulfate <=> UDP-N-acetyl-alpha-D-glucosamine|UDP-N-acetyl-D-glucosamine|UDP-N-acetylglucosamine| + Quercetin 3,4'-bissulfate

45960. R114236
   Quercetin 3-sulfate + L-Serine O-sulfate <=> L-Serine + Quercetin 3,4'-bissulfate

45961. R114317
   Alcohol + Quercetin 3,4'-bissulfate <=> Quercetin 3-sulfate + Alkyl sulfate

45962. R113904
   3'-Phosphoadenylyl sulfate|3'-Phosphoadenosine5'-phosphosulfate|3'-Phospho-5'-adenylylsulfate|PAPS| + Alcohol <=> Adenosine 3',5'-bisphosphate + Alkyl sulfate

45963. R113996
   AMP + Alkyl sulfate <=> Alcohol + Adenylyl sulfate

45964. R66717
   3'-Phosphoadenylyl sulfate|3'-Phosphoadenosine5'-phosphosulfate|3'-Phospho-5'-adenylylsulfate|PAPS| + 1-Hexadecanoyl-2-(9Z-octadecenoyl)-sn-glycero-3-phospho-sn-glycerol <=> Adenylyl sulfate + 1-Hexadecanoyl-2-(9Z-octadecenoyl)-sn-glycero-3-phospho-sn-glycerol 3'-phosphate

45965. R60276
   ATP + 1-Hexadecanoyl-2-(9Z-octadecenoyl)-sn-glycero-3-phospho-sn-glycerol <=> ADP + 1-Hexadecanoyl-2-(9Z-octadecenoyl)-sn-glycero-3-phospho-sn-glycerol 3'-phosphate

45966. R62416
   ATP + 1-Hexadecanoyl-2-(9Z-octadecenoyl)-sn-glycero-3-phospho-sn-glycerol 3'-phosphate <=> Adenosine tetraphosphate + 1-Hexadecanoyl-2-(9Z-octadecenoyl)-sn-glycero-3-phospho-sn-glycerol

45967. R62723
   NADPH + 1-Hexadecanoyl-2-(9Z-octadecenoyl)-sn-glycero-3-phospho-sn-glycerol <=> NADH|DPNH|Reducednicotinamide adenine dinucleotide| + 1-Hexadecanoyl-2-(9Z-octadecenoyl)-sn-glycero-3-phospho-sn-glycerol 3'-phosphate

45968. R62971
   NADP+|NADP|Nicotinamideadenine dinucleotide phosphate|beta-Nicotinamideadenine dinucleotide phosphate|TPN|Triphosphopyridinenucleotide| + 1-Hexadecanoyl-2-(9Z-octadecenoyl)-sn-glycero-3-phospho-sn-glycerol <=> NAD+|NAD|Nicotinamideadenine dinucleotide|DPN|Diphosphopyridinenucleotide|Nadide| + 1-Hexadecanoyl-2-(9Z-octadecenoyl)-sn-glycero-3-phospho-sn-glycerol 3'-phosphate

45969. R63289
   Orthophosphate + 1-Hexadecanoyl-2-(9Z-octadecenoyl)-sn-glycero-3-phospho-sn-glycerol 3'-phosphate <=> Diphosphate + 1-Hexadecanoyl-2-(9Z-octadecenoyl)-sn-glycero-3-phospho-sn-glycerol

45970. R63793
   CoA|CoenzymeA|CoA-SH| + 1-Hexadecanoyl-2-(9Z-octadecenoyl)-sn-glycero-3-phospho-sn-glycerol <=> Dephospho-CoA + 1-Hexadecanoyl-2-(9Z-octadecenoyl)-sn-glycero-3-phospho-sn-glycerol 3'-phosphate

45971. R64036
   Diphosphate + 1-Hexadecanoyl-2-(9Z-octadecenoyl)-sn-glycero-3-phospho-sn-glycerol 3'-phosphate <=> Polyphosphate + 1-Hexadecanoyl-2-(9Z-octadecenoyl)-sn-glycero-3-phospho-sn-glycerol

45972. R64364
   UDP + 1-Hexadecanoyl-2-(9Z-octadecenoyl)-sn-glycero-3-phospho-sn-glycerol 3'-phosphate <=> UTP + 1-Hexadecanoyl-2-(9Z-octadecenoyl)-sn-glycero-3-phospho-sn-glycerol

45973. R64624
   AMP + 1-Hexadecanoyl-2-(9Z-octadecenoyl)-sn-glycero-3-phospho-sn-glycerol <=> Adenosine + 1-Hexadecanoyl-2-(9Z-octadecenoyl)-sn-glycero-3-phospho-sn-glycerol 3'-phosphate

45974. R64863
   AMP + 1-Hexadecanoyl-2-(9Z-octadecenoyl)-sn-glycero-3-phospho-sn-glycerol 3'-phosphate <=> ADP + 1-Hexadecanoyl-2-(9Z-octadecenoyl)-sn-glycero-3-phospho-sn-glycerol

45975. R65146
   D-Glucose + 1-Hexadecanoyl-2-(9Z-octadecenoyl)-sn-glycero-3-phospho-sn-glycerol 3'-phosphate <=> D-Glucose 6-phosphate + 1-Hexadecanoyl-2-(9Z-octadecenoyl)-sn-glycero-3-phospho-sn-glycerol

45976. R65714
   GDP + 1-Hexadecanoyl-2-(9Z-octadecenoyl)-sn-glycero-3-phospho-sn-glycerol 3'-phosphate <=> GTP + 1-Hexadecanoyl-2-(9Z-octadecenoyl)-sn-glycero-3-phospho-sn-glycerol

45977. R65951
   DNA + 1-Hexadecanoyl-2-(9Z-octadecenoyl)-sn-glycero-3-phospho-sn-glycerol 3'-phosphate <=> 5'-Phospho-DNA + 1-Hexadecanoyl-2-(9Z-octadecenoyl)-sn-glycero-3-phospho-sn-glycerol

45978. R66212
   RNA + 1-Hexadecanoyl-2-(9Z-octadecenoyl)-sn-glycero-3-phospho-sn-glycerol <=> tRNA + 1-Hexadecanoyl-2-(9Z-octadecenoyl)-sn-glycero-3-phospho-sn-glycerol 3'-phosphate

45979. R66452
   RNA + 1-Hexadecanoyl-2-(9Z-octadecenoyl)-sn-glycero-3-phospho-sn-glycerol 3'-phosphate <=> (5')ppPur-mRNA + 1-Hexadecanoyl-2-(9Z-octadecenoyl)-sn-glycero-3-phospho-sn-glycerol

45980. R66958
   Adenosine 3',5'-bisphosphate + 1-Hexadecanoyl-2-(9Z-octadecenoyl)-sn-glycero-3-phospho-sn-glycerol <=> AMP + 1-Hexadecanoyl-2-(9Z-octadecenoyl)-sn-glycero-3-phospho-sn-glycerol 3'-phosphate

45981. R66959
   Adenosine 3',5'-bisphosphate + 1-Hexadecanoyl-2-(9Z-octadecenoyl)-sn-glycero-3-phospho-sn-glycerol <=> 3'-AMP + 1-Hexadecanoyl-2-(9Z-octadecenoyl)-sn-glycero-3-phospho-sn-glycerol 3'-phosphate

45982. R67427
   CMP + 1-Hexadecanoyl-2-(9Z-octadecenoyl)-sn-glycero-3-phospho-sn-glycerol <=> Cytidine + 1-Hexadecanoyl-2-(9Z-octadecenoyl)-sn-glycero-3-phospho-sn-glycerol 3'-phosphate

45983. R67667
   CMP + 1-Hexadecanoyl-2-(9Z-octadecenoyl)-sn-glycero-3-phospho-sn-glycerol 3'-phosphate <=> CDP + 1-Hexadecanoyl-2-(9Z-octadecenoyl)-sn-glycero-3-phospho-sn-glycerol

45984. R68022
   FMN + 1-Hexadecanoyl-2-(9Z-octadecenoyl)-sn-glycero-3-phospho-sn-glycerol <=> Riboflavin + 1-Hexadecanoyl-2-(9Z-octadecenoyl)-sn-glycero-3-phospho-sn-glycerol 3'-phosphate

45985. R68279
   L-Serine + 1-Hexadecanoyl-2-(9Z-octadecenoyl)-sn-glycero-3-phospho-sn-glycerol 3'-phosphate <=> O-Phospho-L-serine + 1-Hexadecanoyl-2-(9Z-octadecenoyl)-sn-glycero-3-phospho-sn-glycerol

45986. R68673
   Thiamin diphosphate + 1-Hexadecanoyl-2-(9Z-octadecenoyl)-sn-glycero-3-phospho-sn-glycerol 3'-phosphate <=> Thiamin triphosphate + 1-Hexadecanoyl-2-(9Z-octadecenoyl)-sn-glycero-3-phospho-sn-glycerol

45987. R68900
   Ascorbate + 1-Hexadecanoyl-2-(9Z-octadecenoyl)-sn-glycero-3-phospho-sn-glycerol 3'-phosphate <=> 1-Hexadecanoyl-2-(9Z-octadecenoyl)-sn-glycero-3-phospho-sn-glycerol + L-Ascorbate 6-phosphate

45988. R69158
   ITP + 1-Hexadecanoyl-2-(9Z-octadecenoyl)-sn-glycero-3-phospho-sn-glycerol 3'-phosphate <=> Inosine 5'-tetraphosphate + 1-Hexadecanoyl-2-(9Z-octadecenoyl)-sn-glycero-3-phospho-sn-glycerol

45989. R69386
   D-Fructose 6-phosphate + 1-Hexadecanoyl-2-(9Z-octadecenoyl)-sn-glycero-3-phospho-sn-glycerol <=> D-Fructose + 1-Hexadecanoyl-2-(9Z-octadecenoyl)-sn-glycero-3-phospho-sn-glycerol 3'-phosphate

45990. R69610
   D-Fructose 6-phosphate + 1-Hexadecanoyl-2-(9Z-octadecenoyl)-sn-glycero-3-phospho-sn-glycerol 3'-phosphate <=> D-Fructose 1,6-bisphosphate + 1-Hexadecanoyl-2-(9Z-octadecenoyl)-sn-glycero-3-phospho-sn-glycerol

45991. R69841
   Sucrose + 1-Hexadecanoyl-2-(9Z-octadecenoyl)-sn-glycero-3-phospho-sn-glycerol 3'-phosphate <=> Sucrose 6'-phosphate + 1-Hexadecanoyl-2-(9Z-octadecenoyl)-sn-glycero-3-phospho-sn-glycerol

45992. R69842
   Sucrose + 1-Hexadecanoyl-2-(9Z-octadecenoyl)-sn-glycero-3-phospho-sn-glycerol 3'-phosphate <=> 1-Hexadecanoyl-2-(9Z-octadecenoyl)-sn-glycero-3-phospho-sn-glycerol + Sucrose 6-phosphate

45993. R70757
   sn-Glycerol 3-phosphate + 1-Hexadecanoyl-2-(9Z-octadecenoyl)-sn-glycero-3-phospho-sn-glycerol <=> Glycerol + 1-Hexadecanoyl-2-(9Z-octadecenoyl)-sn-glycero-3-phospho-sn-glycerol 3'-phosphate

45994. R70976
   sn-Glycerol 3-phosphate + 1-Hexadecanoyl-2-(9Z-octadecenoyl)-sn-glycero-3-phosphocholine <=> Choline + 1-Hexadecanoyl-2-(9Z-octadecenoyl)-sn-glycero-3-phospho-sn-glycerol 3'-phosphate

45995. R70978
   sn-Glycerol 3-phosphate + 1-Hexadecanoyl-2-(9Z-octadecenoyl)-sn-glycero-3-phospho-1'-myo-inositol <=> myo-Inositol + 1-Hexadecanoyl-2-(9Z-octadecenoyl)-sn-glycero-3-phospho-sn-glycerol 3'-phosphate

45996. R71189
   D-Fructose + 1-Hexadecanoyl-2-(9Z-octadecenoyl)-sn-glycero-3-phospho-sn-glycerol 3'-phosphate <=> D-Fructose 1-phosphate + 1-Hexadecanoyl-2-(9Z-octadecenoyl)-sn-glycero-3-phospho-sn-glycerol

45997. R71703
   D-Glucose 1-phosphate + 1-Hexadecanoyl-2-(9Z-octadecenoyl)-sn-glycero-3-phospho-sn-glycerol <=> D-Glucose + 1-Hexadecanoyl-2-(9Z-octadecenoyl)-sn-glycero-3-phospho-sn-glycerol 3'-phosphate

45998. R71927
   D-Glucose 1-phosphate + 1-Hexadecanoyl-2-(9Z-octadecenoyl)-sn-glycero-3-phospho-sn-glycerol 3'-phosphate <=> alpha-D-Glucose 1,6-bisphosphate + 1-Hexadecanoyl-2-(9Z-octadecenoyl)-sn-glycero-3-phospho-sn-glycerol

45999. R72218
   IDP + 1-Hexadecanoyl-2-(9Z-octadecenoyl)-sn-glycero-3-phospho-sn-glycerol 3'-phosphate <=> ITP + 1-Hexadecanoyl-2-(9Z-octadecenoyl)-sn-glycero-3-phospho-sn-glycerol

46000. R72468
   UMP + 1-Hexadecanoyl-2-(9Z-octadecenoyl)-sn-glycero-3-phospho-sn-glycerol <=> Uridine + 1-Hexadecanoyl-2-(9Z-octadecenoyl)-sn-glycero-3-phospho-sn-glycerol 3'-phosphate

46001. R72684
   UMP + 1-Hexadecanoyl-2-(9Z-octadecenoyl)-sn-glycero-3-phospho-sn-glycerol 3'-phosphate <=> UDP + 1-Hexadecanoyl-2-(9Z-octadecenoyl)-sn-glycero-3-phospho-sn-glycerol

46002. R72943
   Dolichyl phosphate + 1-Hexadecanoyl-2-(9Z-octadecenoyl)-sn-glycero-3-phospho-sn-glycerol <=> Dolichol + 1-Hexadecanoyl-2-(9Z-octadecenoyl)-sn-glycero-3-phospho-sn-glycerol 3'-phosphate

46003. R73157
   Dolichyl phosphate + 1-Hexadecanoyl-2-(9Z-octadecenoyl)-sn-glycero-3-phospho-sn-glycerol 3'-phosphate <=> Dolichyl diphosphate + 1-Hexadecanoyl-2-(9Z-octadecenoyl)-sn-glycero-3-phospho-sn-glycerol

46004. R73460
   Glycerone phosphate + 1-Hexadecanoyl-2-(9Z-octadecenoyl)-sn-glycero-3-phospho-sn-glycerol <=> Glycerone + 1-Hexadecanoyl-2-(9Z-octadecenoyl)-sn-glycero-3-phospho-sn-glycerol 3'-phosphate

46005. R73730
   CDP + 1-Hexadecanoyl-2-(9Z-octadecenoyl)-sn-glycero-3-phospho-sn-glycerol 3'-phosphate <=> CTP + 1-Hexadecanoyl-2-(9Z-octadecenoyl)-sn-glycero-3-phospho-sn-glycerol

46006. R73958
   Choline + 1-Hexadecanoyl-2-(9Z-octadecenoyl)-sn-glycero-3-phospho-sn-glycerol <=> Glycerol + 1-Hexadecanoyl-2-(9Z-octadecenoyl)-sn-glycero-3-phosphocholine

46007. R73960
   Choline + 1-Hexadecanoyl-2-(9Z-octadecenoyl)-sn-glycero-3-phospho-1'-myo-inositol <=> myo-Inositol + 1-Hexadecanoyl-2-(9Z-octadecenoyl)-sn-glycero-3-phosphocholine

46008. R78896
   Ethanolamine + 1-Hexadecanoyl-2-(9Z-octadecenoyl)-sn-glycero-3-phosphocholine <=> Choline + 1-Hexadecanoyl-2-(9Z-octadecenoyl)-sn-glycero-3-phosphoethanolamine

46009. R78898
   Ethanolamine + 1-Hexadecanoyl-2-(9Z-octadecenoyl)-sn-glycero-3-phosphoserine <=> L-Serine + 1-Hexadecanoyl-2-(9Z-octadecenoyl)-sn-glycero-3-phosphoethanolamine

46010. R78900
   Ethanolamine + 1-Hexadecanoyl-2-(9Z-octadecenoyl)-sn-glycero-3-phospho-sn-glycerol <=> Glycerol + 1-Hexadecanoyl-2-(9Z-octadecenoyl)-sn-glycero-3-phosphoethanolamine

46011. R78901
   Ethanolamine + 1-Hexadecanoyl-2-(9Z-octadecenoyl)-sn-glycero-3-phospho-sn-glycerol 3'-phosphate <=> sn-Glycerol 3-phosphate + 1-Hexadecanoyl-2-(9Z-octadecenoyl)-sn-glycero-3-phosphoethanolamine

46012. R78903
   Ethanolamine + 1-Hexadecanoyl-2-(9Z-octadecenoyl)-sn-glycero-3-phospho-1'-myo-inositol <=> myo-Inositol + 1-Hexadecanoyl-2-(9Z-octadecenoyl)-sn-glycero-3-phosphoethanolamine

46013. R79168
   N-Acylsphingosine + 1-Hexadecanoyl-2-(9Z-octadecenoyl)-sn-glycero-3-phosphoethanolamine <=> Ceramide phosphoethanolamine + 1-Hexadecanoyl-2-(9Z-octadecenoyl)-sn-glycerol

46014. R76595
   Diacylglycerol + 1-Hexadecanoyl-2-(9Z-octadecenoyl)-sn-glycero-3-phosphate <=> Phosphatidate + 1-Hexadecanoyl-2-(9Z-octadecenoyl)-sn-glycerol

46015. R76596
   Diacylglycerol + 1-Hexadecanoyl-2-(9Z-octadecenoyl)-sn-glycero-3-pyrophosphate <=> 1-Hexadecanoyl-2-(9Z-octadecenoyl)-sn-glycerol + 1,2-Diacyl-sn-glycerol 3-diphosphate

46016. R77045
   Hydroxypyruvate + 1-Hexadecanoyl-2-(9Z-octadecenoyl)-sn-glycero-3-phosphate <=> 3-Phosphonooxypyruvate + 1-Hexadecanoyl-2-(9Z-octadecenoyl)-sn-glycerol

46017. R77251
   5'-Phosphomononucleotide + 1-Hexadecanoyl-2-(9Z-octadecenoyl)-sn-glycerol <=> Nucleoside + 1-Hexadecanoyl-2-(9Z-octadecenoyl)-sn-glycero-3-phosphate

46018. R77254
   5'-Phosphomononucleotide + 1-Hexadecanoyl-2-(9Z-octadecenoyl)-sn-glycero-3-phosphate <=> Nucleoside + 1-Hexadecanoyl-2-(9Z-octadecenoyl)-sn-glycero-3-pyrophosphate

46019. R77454
   5'-Phosphomononucleotide + 1-Hexadecanoyl-2-(9Z-octadecenoyl)-sn-glycero-3-pyrophosphate <=> Nucleoside triphosphate + 1-Hexadecanoyl-2-(9Z-octadecenoyl)-sn-glycerol

46020. R77453
   5'-Phosphomononucleotide + 1-Hexadecanoyl-2-(9Z-octadecenoyl)-sn-glycero-3-phosphate <=> NDP + 1-Hexadecanoyl-2-(9Z-octadecenoyl)-sn-glycerol

46021. R77701
   3'-Phosphooligonucleotide + 1-Hexadecanoyl-2-(9Z-octadecenoyl)-sn-glycerol <=> 3'-Phosphopolynucleotide + 1-Hexadecanoyl-2-(9Z-octadecenoyl)-sn-glycero-3-phosphate

46022. R77702
   3'-Phosphooligonucleotide + 1-Hexadecanoyl-2-(9Z-octadecenoyl)-sn-glycerol <=> RNA + 1-Hexadecanoyl-2-(9Z-octadecenoyl)-sn-glycero-3-phosphate

46023. R77707
   3'-Phosphooligonucleotide + 1-Hexadecanoyl-2-(9Z-octadecenoyl)-sn-glycero-3-phosphate <=> 3'-Phosphopolynucleotide + 1-Hexadecanoyl-2-(9Z-octadecenoyl)-sn-glycero-3-pyrophosphate

46024. R77708
   3'-Phosphooligonucleotide + 1-Hexadecanoyl-2-(9Z-octadecenoyl)-sn-glycero-3-phosphate <=> RNA + 1-Hexadecanoyl-2-(9Z-octadecenoyl)-sn-glycero-3-pyrophosphate

46025. R79585
   3-Phospho-D-glycerate + 1-Hexadecanoyl-2-(9Z-octadecenoyl)-sn-glycero-3-phosphate <=> D-Glycerate + 1-Hexadecanoyl-2-(9Z-octadecenoyl)-sn-glycero-3-pyrophosphate

46026. R79984
   D-Ribulose 5-phosphate + 1-Hexadecanoyl-2-(9Z-octadecenoyl)-sn-glycero-3-phosphate <=> Ribulose + 1-Hexadecanoyl-2-(9Z-octadecenoyl)-sn-glycero-3-pyrophosphate

46027. R80582
   dADP + 1-Hexadecanoyl-2-(9Z-octadecenoyl)-sn-glycerol <=> Deoxyadenosine + 1-Hexadecanoyl-2-(9Z-octadecenoyl)-sn-glycero-3-pyrophosphate

46028. R80955
   Thymidine + 1-Hexadecanoyl-2-(9Z-octadecenoyl)-sn-glycero-3-pyrophosphate <=> dTDP + 1-Hexadecanoyl-2-(9Z-octadecenoyl)-sn-glycerol

46029. R78357
   Cellobiose + 1-Hexadecanoyl-2-(9Z-octadecenoyl)-sn-glycero-3-phosphate <=> Maltose 6'-phosphate + 1-Hexadecanoyl-2-(9Z-octadecenoyl)-sn-glycerol

46030. R78897
   Ethanolamine + 1-Hexadecanoyl-2-(9Z-octadecenoyl)-sn-glycero-3-phosphoserine <=> L-Serine-phosphoethanolamine + 1-Hexadecanoyl-2-(9Z-octadecenoyl)-sn-glycerol

46031. R78899
   Ethanolamine + 1-Hexadecanoyl-2-(9Z-octadecenoyl)-sn-glycero-3-phospho-sn-glycerol <=> sn-Glycero-3-phosphoethanolamine + 1-Hexadecanoyl-2-(9Z-octadecenoyl)-sn-glycerol

46032. R78904
   Ethanolamine + 1-Hexadecanoyl-2-(9Z-octadecenoyl)-sn-glycero-3-phosphate <=> Ethanolamine phosphate + 1-Hexadecanoyl-2-(9Z-octadecenoyl)-sn-glycerol

46033. R78905
   Ethanolamine + 1-Hexadecanoyl-2-(9Z-octadecenoyl)-sn-glycero-3-cytidine-5'-diphosphate <=> CDP-ethanolamine + 1-Hexadecanoyl-2-(9Z-octadecenoyl)-sn-glycerol

46034. R79167
   N-Acylsphingosine + 1-Hexadecanoyl-2-(9Z-octadecenoyl)-sn-glycero-3-phosphocholine <=> Sphingomyelin + 1-Hexadecanoyl-2-(9Z-octadecenoyl)-sn-glycerol

46035. R79169
   N-Acylsphingosine + 1-Hexadecanoyl-2-(9Z-octadecenoyl)-sn-glycero-3-phosphonoethanolamine <=> Ceramide 2-aminoethylphosphonate + 1-Hexadecanoyl-2-(9Z-octadecenoyl)-sn-glycerol

46036. R79171
   N-Acylsphingosine + 1-Hexadecanoyl-2-(9Z-octadecenoyl)-sn-glycero-3-phosphate <=> Ceramide 1-phosphate + 1-Hexadecanoyl-2-(9Z-octadecenoyl)-sn-glycerol

46037. R79582
   3-Phospho-D-glycerate + 1-Hexadecanoyl-2-(9Z-octadecenoyl)-sn-glycerol <=> D-Glycerate + 1-Hexadecanoyl-2-(9Z-octadecenoyl)-sn-glycero-3-phosphate

46038. R79782
   D-Glucono-1,5-lactone + 1-Hexadecanoyl-2-(9Z-octadecenoyl)-sn-glycero-3-phosphate <=> D-Glucono-1,5-lactone 6-phosphate + 1-Hexadecanoyl-2-(9Z-octadecenoyl)-sn-glycerol

46039. R79981
   D-Ribulose 5-phosphate + 1-Hexadecanoyl-2-(9Z-octadecenoyl)-sn-glycerol <=> Ribulose + 1-Hexadecanoyl-2-(9Z-octadecenoyl)-sn-glycero-3-phosphate

46040. R80175
   D-Ribulose 5-phosphate + 1-Hexadecanoyl-2-(9Z-octadecenoyl)-sn-glycero-3-phosphate <=> D-Ribulose 1,5-bisphosphate + 1-Hexadecanoyl-2-(9Z-octadecenoyl)-sn-glycerol

46041. R65288
   D-Glucose + D-Ribulose 1,5-bisphosphate <=> D-Glucose 6-phosphate + D-Ribulose 5-phosphate

46042. R65776
   GDP + D-Ribulose 1,5-bisphosphate <=> GTP + D-Ribulose 5-phosphate

46043. R66011
   DNA + D-Ribulose 1,5-bisphosphate <=> D-Ribulose 5-phosphate + 5'-Phospho-DNA

46044. R65746
   GDP + 5'-Phosphooligonucleotide <=> GTP + 5'-Phospho-DNA

46045. R65853
   GDP + 5'-Phospho-DNA <=> DNA + GTP

46046. R65383
   D-Glucose + Glucosylated DNA <=> DNA + Isomaltose

46047. R45333
   Isomaltotriose + di-trans,poly-cis-Undecaprenyl diphosphate <=> Isomaltose + alpha-D-Galactosyl-diphosphoundecaprenol

46048. R46318
   Isomaltose + Polyprenylphosphate-glucose <=> Galactomannan + Polyprenyl phosphate

46049. R46324
   Isomaltose + beta-D-Glucosyl-1-phosphoundecaprenol <=> all-trans-Undecaprenyl phosphate + Galactomannan

46050. R46046
   D-Glucose + beta-D-Glucosyl-1-phosphoundecaprenol <=> all-trans-Undecaprenyl phosphate + alpha,alpha-Trehalose

46051. R46047
   D-Glucose + beta-D-Glucosyl-1-phosphoundecaprenol <=> all-trans-Undecaprenyl phosphate + Sophorose

46052. R46068
   Sucrose + beta-D-Glucosyl-1-phosphoundecaprenol <=> all-trans-Undecaprenyl phosphate + Melezitose

46053. R46069
   Sucrose + beta-D-Glucosyl-1-phosphoundecaprenol <=> all-trans-Undecaprenyl phosphate + Umbelliferose

46054. R46077
   D-Glucose 6-phosphate + beta-D-Glucosyl-1-phosphoundecaprenol <=> all-trans-Undecaprenyl phosphate + alpha,alpha'-Trehalose 6-phosphate

46055. R46083
   sn-Glycerol 3-phosphate + beta-D-Glucosyl-1-phosphoundecaprenol <=> all-trans-Undecaprenyl phosphate + 2-(alpha-D-Galactosyl)-sn-glycerol 3-phosphate

46056. R46089
   D-Fructose + beta-D-Glucosyl-1-phosphoundecaprenol <=> all-trans-Undecaprenyl phosphate + Lactulose

46057. R46239
   Glycerol + beta-D-Glucosyl-1-phosphoundecaprenol <=> all-trans-Undecaprenyl phosphate + 2-(beta-D-Glucosyl)-sn-glycerol

46058. R46276
   N-Acetyl-D-glucosamine + beta-D-Glucosyl-1-phosphoundecaprenol <=> all-trans-Undecaprenyl phosphate + Lacto-N-biose

46059. R46277
   N-Acetyl-D-glucosamine + beta-D-Glucosyl-1-phosphoundecaprenol <=> all-trans-Undecaprenyl phosphate + N-Acetyllactosamine

46060. R46288
   Glycogen + beta-D-Glucosyl-1-phosphoundecaprenol <=> Amylopectin + all-trans-Undecaprenyl phosphate

46061. R46286
   Glycogen + Polyprenylphosphate-glucose <=> Amylopectin + Polyprenyl phosphate

46062. R46289
   Glycogen + 6-(D-Glucose-1-phospho)-D-mannosylglycoprotein <=> Amylopectin + 6-Phospho-beta-D-galactoside

46063. R46050
   D-Glucose + 6-(D-Glucose-1-phospho)-D-mannosylglycoprotein <=> alpha,alpha-Trehalose + 6-Phospho-beta-D-galactoside

46064. R46051
   D-Glucose + 6-(D-Glucose-1-phospho)-D-mannosylglycoprotein <=> 6-Phospho-beta-D-galactoside + Sophorose

46065. R46070
   Sucrose + 6-(D-Glucose-1-phospho)-D-mannosylglycoprotein <=> 6-Phospho-beta-D-galactoside + Melezitose

46066. R46071
   Sucrose + 6-(D-Glucose-1-phospho)-D-mannosylglycoprotein <=> 6-Phospho-beta-D-galactoside + Umbelliferose

46067. R46078
   D-Glucose 6-phosphate + 6-(D-Glucose-1-phospho)-D-mannosylglycoprotein <=> alpha,alpha'-Trehalose 6-phosphate + 6-Phospho-beta-D-galactoside

46068. R46084
   sn-Glycerol 3-phosphate + 6-(D-Glucose-1-phospho)-D-mannosylglycoprotein <=> 6-Phospho-beta-D-galactoside + 2-(alpha-D-Galactosyl)-sn-glycerol 3-phosphate

46069. R46090
   D-Fructose + 6-(D-Glucose-1-phospho)-D-mannosylglycoprotein <=> 6-Phospho-beta-D-galactoside + Lactulose

46070. R46240
   Glycerol + 6-(D-Glucose-1-phospho)-D-mannosylglycoprotein <=> 6-Phospho-beta-D-galactoside + 2-(beta-D-Glucosyl)-sn-glycerol

46071. R46279
   N-Acetyl-D-glucosamine + 6-(D-Glucose-1-phospho)-D-mannosylglycoprotein <=> 6-Phospho-beta-D-galactoside + Lacto-N-biose

46072. R46280
   N-Acetyl-D-glucosamine + 6-(D-Glucose-1-phospho)-D-mannosylglycoprotein <=> N-Acetyllactosamine + 6-Phospho-beta-D-galactoside

46073. R46294
   Cellobiose + 6-(D-Glucose-1-phospho)-D-mannosylglycoprotein <=> 6-Phospho-beta-D-galactoside + 1-alpha-D-{(1,4)-alpha-D-Glucosyl}(n-1)-alpha-D-glucopyranoside

46074. R46308
   3-Phospho-D-glycerate + 6-(D-Glucose-1-phospho)-D-mannosylglycoprotein <=> 6-Phospho-beta-D-galactoside + 2-(alpha-D-Mannosyl)-3-phosphoglycerate

46075. R46313
   D-Glucono-1,5-lactone + 6-(D-Glucose-1-phospho)-D-mannosylglycoprotein <=> Cellobiono-1,5-lactone + 6-Phospho-beta-D-galactoside

46076. R46327
   Isomaltose + 6-(D-Glucose-1-phospho)-D-mannosylglycoprotein <=> Galactomannan + 6-Phospho-beta-D-galactoside

46077. R46328
   Isomaltose + 6-(D-Glucose-1-phospho)-D-mannosylglycoprotein <=> Galactogen + 6-Phospho-beta-D-galactoside

46078. R45368
   (1->6)-beta-D-Galactosylgalactogen + di-trans,poly-cis-Undecaprenyl diphosphate <=> Galactogen + alpha-D-Galactosyl-diphosphoundecaprenol

46079. R46319
   Isomaltose + Polyprenylphosphate-glucose <=> Polyprenyl phosphate + Galactogen

46080. R46325
   Isomaltose + beta-D-Glucosyl-1-phosphoundecaprenol <=> all-trans-Undecaprenyl phosphate + Galactogen

46081. R63424
   Orthophosphate + Galactogen <=> D-Glucose 1-phosphate + Nigerose

46082. R46193
   Orthophosphate + D-Glc-beta-(1->4)-Glc-alpha-1-diphospho-ditrans,octacis-undecaprenol <=> D-Glucose 1-phosphate + alpha-D-Galactosyl-diphosphoundecaprenol

46083. R46194
   Orthophosphate + alpha-D-Mannosylchitobiosyldiphosphodolichol <=> D-Glucose 1-phosphate + N,N'-Diacetylchitobiosyldiphosphodolichol

46084. R46195
   D-Glucose 1-phosphate + alpha-L-Fucosyl-1,2-beta-D-galactoside <=> Orthophosphate + alpha-D-Galactosyl-(1,3)-[alpha-L-fucosyl-(1,2)]-D-galactoside

46085. R43279
   UDP + alpha-D-Galactosyl-(1,3)-[alpha-L-fucosyl-(1,2)]-D-galactoside <=> UDP-L-rhamnose + alpha-D-Mannosyl-1,3-(R1)-beta-D-mannosyl-R2

46086. R43186
   UDP-L-rhamnose + Quercimeritrin <=> UDP + Quercetin 3-O-rhamnoside 7-O-glucoside

46087. R43488
   GDP + Quercetin 3-O-rhamnoside 7-O-glucoside <=> GDP-L-fucose + Quercimeritrin

46088. R43859
   GDP-mannose + Quercetin <=> GDP + Quercimeritrin

46089. R44251
   CDP + Quercimeritrin <=> Quercetin + CDP-glucose

46090. R43019
   ADP + Quercetin 3-O-glucoside <=> Quercetin + ADP-glucose

46091. R43685
   GDP-mannose + Quercetin <=> GDP + Quercetin 3-O-glucoside

46092. R39262
   Luteolin 7-O-beta-D-glucoside + Quercetin 3-O-(6-O-malonyl-beta-D-glucoside) <=> Quercetin 3-O-glucoside + Luteolin 7-O-(6''-malonylglucoside)

46093. R43686
   GDP + Rutin <=> GDP-L-fucose + Quercetin 3-O-glucoside

46094. R43545
   GDP + beta-D-Fucoside <=> Alcohol + GDP-L-fucose

46095. R43565
   GDP + 1,4-beta-D-Galactosyl-(alpha-1,3-L-fucosyl)-N-acetyl-D-glucosaminyl-R <=> GDP-L-fucose + beta-D-Galactosyl-(1->4)-beta-N-acetyl-D-glucosaminyl-R

46096. R43630
   GDP + Cyanidin-3-rhamnoglucoside chloride <=> GDP-L-fucose + Chrysanthemin

46097. R43641
   GDP + Flavonol 3-O-[alpha-L-rhamnosyl-(1->6)-beta-D-glucoside] <=> GDP-L-fucose + Flavonol 3-O-D-galactoside

46098. R43255
   UDP-D-xylose + Flavonol 3-O-D-galactoside <=> UDP + Flavonol 3-O-D-xylosylglycoside

46099. R46774
   Orthophosphate + Flavonol 3-O-D-xylosylglycoside <=> Flavonol 3-O-D-galactoside + alpha-D-Xylose 1-phosphate

46100. R43256
   UDP-L-rhamnose + Flavonol 3-O-D-galactoside <=> UDP + Flavonol 3-O-[alpha-L-rhamnosyl-(1->6)-beta-D-glucoside]

46101. R44561
   dTDP + Flavonol 3-O-[alpha-L-rhamnosyl-(1->6)-beta-D-glucoside] <=> dTDP-6-deoxy-beta-L-talose + Flavonol 3-O-D-galactoside

46102. R44366
   dTDP + Aloinoside A <=> dTDP-6-deoxy-beta-L-talose + Barbaloin

46103. R44410
   dTDP + Quercetin 3-O-rhamnoside 7-O-glucoside <=> dTDP-6-deoxy-beta-L-talose + Quercimeritrin

46104. R44825
   dTDP + Quercimeritrin <=> Quercetin + dTDP-glucose

46105. R44133
   CDP + Quercetin 3-O-glucoside <=> Quercetin + CDP-glucose

46106. R44502
   dTDP + Quercitrin <=> Quercetin + dTDP-6-deoxy-beta-L-talose

46107. R44462
   dTDP + beta-D-Fucoside <=> Alcohol + dTDP-6-deoxy-beta-L-talose

46108. R44483
   dTDP + 1,4-beta-D-Galactosyl-(alpha-1,3-L-fucosyl)-N-acetyl-D-glucosaminyl-R <=> beta-D-Galactosyl-(1->4)-beta-N-acetyl-D-glucosaminyl-R + dTDP-6-deoxy-beta-L-talose

46109. R44550
   dTDP + Cyanidin-3-rhamnoglucoside chloride <=> dTDP-6-deoxy-beta-L-talose + Chrysanthemin

46110. R44569
   dTDP + Frangulin A <=> dTDP-6-deoxy-beta-L-talose + Emodin

46111. R44576
   dTDP + alpha-L-Fucosyl-1,2-beta-D-galactoside <=> beta-D-Galactoside + dTDP-6-deoxy-beta-L-talose

46112. R44593
   dTDP + 1,3-beta-D-Galactosyl-(alpha-1,4-L-fucosyl)-N-acetyl-D-glucosaminyl-R <=> dTDP-6-deoxy-beta-L-talose + 1,3-beta-D-Galactosyl-N-acetyl-D-glucosaminyl-R

46113. R44598
   dTDP + alpha-D-Galactosyl-(1,3)-[alpha-L-fucosyl-(1,2)]-D-galactoside <=> dTDP-6-deoxy-beta-L-talose + alpha-D-Mannosyl-1,3-(R1)-beta-D-mannosyl-R2

46114. R44606
   dTDP + Rutin <=> dTDP-6-deoxy-beta-L-talose + Quercetin 3-O-glucoside

46115. R44616
   dTDP + Fuc-alpha1->2Gal-beta1->3GlcNAc-beta1->3Gal-beta1->4Glc-beta1-1'Cer <=> dTDP-6-deoxy-beta-L-talose + 1,3-beta-D-Galactosyl-N-acetyl-D-glucosaminyl-1,3-beta-D-galactosyl-1,4-D-glucosylceramide

46116. R44633
   dTDP-6-deoxy-beta-L-talose + Pradimicinone I <=> dTDP + Dexylosylbenanomicin A

46117. R44332
   dTDP + Arctiin <=> dTDP-glucose + Arctigenin

46118. R44333
   dTDP-glucose + (3S)-3-Hydroxycyclocitral <=> dTDP + Picrocrocin

46119. R45502
   alpha-D-Galactosyl-diphosphoundecaprenol + (3S)-3-Hydroxycyclocitral <=> di-trans,poly-cis-Undecaprenyl diphosphate + Picrocrocin

46120. R46839
   Polyprenylphosphate-glucose + (3S)-3-Hydroxycyclocitral <=> Polyprenyl phosphate + Picrocrocin

46121. R46947
   beta-D-Mannosylphosphodecaprenol + (3S)-3-Hydroxycyclocitral <=> Decaprenol phosphate + Picrocrocin

46122. R47060
   beta-D-Glucosyl-1-phosphoundecaprenol + (3S)-3-Hydroxycyclocitral <=> all-trans-Undecaprenyl phosphate + Picrocrocin

46123. R47149
   6-(D-Glucose-1-phospho)-D-mannosylglycoprotein + (3S)-3-Hydroxycyclocitral <=> 6-Phospho-beta-D-galactoside + Picrocrocin

46124. R128552
   H2O + Picrocrocin <=> D-Glucose + (3S)-3-Hydroxycyclocitral

46125. R43719
   GDP + Robinobiose <=> D-Glucose + GDP-L-fucose

46126. R43649
   GDP + Frangulin A <=> GDP-L-fucose + Emodin

46127. R43656
   GDP + alpha-L-Fucosyl-1,2-beta-D-galactoside <=> GDP-L-fucose + beta-D-Galactoside